One subsystem of CP060288 (sDiegoMart/coralme), a genome-scale metabolic model of an organism or community that the file does not name: 7 reactions and 7 genes.
The model file names no subsystems; reactions are grouped by the subsystem or pathway that their identifiers have in BiGG, VMH, KEGG or MetaCyc, so a group may be only a fragment of its pathway.

1. Histidyl-tRNA synthetase, EC 6.1.1.21
   ATP + L-Histidine + TRNA(His) -> AMP + Diphosphate + L-Histidyl-tRNA(His)  (cytosol)
   Genes: G_PA14_14890
   KEGG R03655; MetaNetX MNXR100643

2. Methionyl-tRNA synthetase, EC 6.1.1.10
   ATP + L-Methionine + TRNA(Met) -> AMP + Diphosphate + L-Methionyl-tRNA (Met)  (cytosol)
   Genes: G_PA14_19050
   KEGG R03659; MetaNetX MNXR101488

3. Tryptophanyl-tRNA synthetase, EC 6.1.1.2
   ATP + L-Tryptophan + TRNA(Trp) -> AMP + Diphosphate + L-Tryptophanyl-tRNA(Trp)  (cytosol)
   Genes: G_PA14_57670
   KEGG R03664; MetaNetX MNXR104948

4. Leucyl-tRNA synthetase, EC 6.1.1.4
   ATP + L-Leucine + TRNA(Leu) -> AMP + Diphosphate + L-Leucyl-tRNA(Leu)  (cytosol)
   Genes: G_PA14_12230
   KEGG R03657; MetaNetX MNXR101053

5. Tyrosyl-tRNA synthetase, EC 6.1.1.1
   ATP + L-Tyrosine + TRNA(Tyr) -> AMP + Diphosphate + L-Tyrosyl-tRNA(Tyr)  (cytosol)
   Genes: G_PA14_08560
   KEGG R02918; MetaNetX MNXR105001

6. Arginyl-tRNA synthetase, EC 6.1.1.19
   ATP + L-Arginine + TRNA(Arg) -> AMP + Diphosphate + L-Arginyl-tRNA(Arg)  (cytosol)
   Genes: G_PA14_66750
   KEGG R03646; MetaNetX MNXR95950

7. Threonyl-tRNA synthetase, EC 6.1.1.3
   ATP + L-Threonine + TRNA(Thr) -> AMP + Diphosphate + L-Threonyl-tRNA(Thr)  (cytosol)
   Genes: G_PA14_28650
   KEGG R03663; MetaNetX MNXR104848

Subsystem: tRNA charging